Biosynthesis of secondary metabolites - Alteromonas stellipolaris LMG 21856 (part 2 of 3)
KEGG pathway asp01110
Organism: Alteromonas stellipolaris LMG 21856 (Prokaryotes > Bacteria > other Gammaproteobacteria > Alteromonas)
The steps and any description are KEGG's general ones. This genome's genes are matched to them by orthology.

[Photorespiration (module M00532, partly present)]
7. L-Serine + Glyoxylate <=> Hydroxypyruvate + Glycine (R00588, EC 2.6.1.45). Catalysed by alanine-glyoxylate transaminase / serine-glyoxylate transaminase / serine-pyruvate transaminase: AOR13_1500.
8. Hydroxypyruvate <=> D-Glycerate. D-Glycerate + NAD+ <=> Hydroxypyruvate + NADH + H+ (R01388, EC 1.1.1.29). Catalysed by glycerate dehydrogenase: AOR13_3580.
9. D-Glycerate <=> 3-Phospho-D-glycerate. ATP + D-Glycerate <=> ADP + 3-Phospho-D-glycerate (R01514, EC 2.7.1.31). Catalysed by D-glycerate 3-kinase: AOR13_1665.
10. From the product of step 7: Glycine <=> Ammonia. Glycine + Tetrahydrofolate + NAD+ <=> 5,10-Methylenetetrahydrofolate + Ammonia + CO2 + NADH + H+ (R01221, EC 1.4.1.27). Catalysed by glycine cleavage system P protein (glycine dehydrogenase): AOR13_487; dihydrolipoyl dehydrogenase: AOR13_451; glycine cleavage system T protein (aminomethyltransferase): AOR13_485; glycine cleavage system H protein: AOR13_486.

[Lysine biosynthesis, DAP aminotransferase pathway, aspartate => lysine (module M00527, partly present)]
1. L-Aspartate <=> 4-Phospho-L-aspartate. Reaction R00480 (AOR13_2775, AOR13_376), as in step 1 of module M00018.
2. 4-Phospho-L-aspartate <=> L-Aspartate 4-semialdehyde. Reaction R02291 (AOR13_1031, AOR13_2192), as in step 2 of module M00018.
3. L-Aspartate 4-semialdehyde <=> (2S,4S)-4-Hydroxy-2,3,4,5-tetrahydrodipicolinate. L-Aspartate 4-semialdehyde + Pyruvate <=> (2S,4S)-4-Hydroxy-2,3,4,5-tetrahydrodipicolinate + H2O (R10147, EC 4.3.3.7). Catalysed by 4-hydroxy-tetrahydrodipicolinate synthase: AOR13_1647, AOR13_3260.
4. (2S,4S)-4-Hydroxy-2,3,4,5-tetrahydrodipicolinate <=> 2,3,4,5-Tetrahydrodipicolinate. 2,3,4,5-Tetrahydrodipicolinate + NAD+ + H2O <=> (2S,4S)-4-Hydroxy-2,3,4,5-tetrahydrodipicolinate + NADH + H+ (R04198, EC 1.17.1.8). Catalysed by 4-hydroxy-tetrahydrodipicolinate reductase: AOR13_2086. Alternatively: 2,3,4,5-Tetrahydrodipicolinate + NADP+ + H2O <=> (2S,4S)-4-Hydroxy-2,3,4,5-tetrahydrodipicolinate + NADPH + H+ (R04199, EC 1.17.1.8). Catalysed by 4-hydroxy-tetrahydrodipicolinate reductase: AOR13_2086.
5. 2,3,4,5-Tetrahydrodipicolinate <=> LL-2,6-Diaminoheptanedioate. Reaction R07613. No gene is listed for this step.
6. LL-2,6-Diaminoheptanedioate <=> meso-2,6-Diaminoheptanedioate (R02735, EC 5.1.1.7). Catalysed by diaminopimelate epimerase: AOR13_3305.
7. meso-2,6-Diaminoheptanedioate <=> L-Lysine. meso-2,6-Diaminoheptanedioate <=> L-Lysine + CO2 (R00451, EC 4.1.1.20). Catalysed by diaminopimelate decarboxylase: AOR13_3304.

[Petrobactin biosynthesis, spermidine => petrobactin (module M01060, partly present)]
1. 3-Dehydroshikimate <=> 3,4-Dihydroxybenzoate. 3-Dehydroshikimate <=> 3,4-Dihydroxybenzoate + H2O (R01627, EC 4.2.1.118). Catalysed by 3-dehydroshikimate dehydratase: AOR13_246.
2. 3,4-Dihydroxybenzoate => (3,4-Dihydroxybenzoyl)adenylate. ATP + 3,4-Dihydroxybenzoate <=> Diphosphate + (3,4-Dihydroxybenzoyl)adenylate (R12576, EC 6.2.1.62). Catalysed by 3,4-dihydroxybenzoate---[aryl-carrier protein] ligase: AOR13_248.
3. (3,4-Dihydroxybenzoyl)adenylate => 3,4-Dihydroxybenzoyl-[aryl-carrier protein]. (3,4-Dihydroxybenzoyl)adenylate + Aryl-carrier protein <=> AMP + 3,4-Dihydroxybenzoyl-[aryl-carrier protein] (R12577, EC 6.2.1.62). Catalysed by 3,4-dihydroxybenzoate---[aryl-carrier protein] ligase: AOR13_248.
4. New starting compound: Spermidine + Citrate => N-Citryl-spermidine. Spermidine + Citrate + ATP <=> N-Citryl-spermidine + AMP + Diphosphate (R12596, EC 6.3.2.-). Catalysed by spermidine-citrate ligase: AOR13_250.
5. N-Citryl-spermidine => N8,N'8-Citryl-bis(spermidine). N-Citryl-spermidine + Spermidine + ATP <=> N8,N'8-Citryl-bis(spermidine) + AMP + Diphosphate (R12598, EC 6.3.2.-). Catalysed by 3,4-dihydroxybenzoyl-citryl-spermidine/N-citryl-spermidine--spermidine ligase: AOR13_249.
6. N8,N'8-Citryl-bis(spermidine) => N1-(3,4-Dihydroxybenzoyl)-N8,N'8-citryl-bis(spermidine). N8,N'8-Citryl-bis(spermidine) + 3,4-Dihydroxybenzoyl-[aryl-carrier protein] <=> N1-(3,4-Dihydroxybenzoyl)-N8,N'8-citryl-bis(spermidine) + Aryl-carrier protein (R12600). Catalysed by petrobactin synthase: AOR13_247.
7. From the product of step 4: N-Citryl-spermidine + 3,4-Dihydroxybenzoyl-[aryl-carrier protein] => N1-(3,4-Dihydroxybenzoyl)-N8-citryl spermidine. N-Citryl-spermidine + 3,4-Dihydroxybenzoyl-[aryl-carrier protein] <=> N1-(3,4-Dihydroxybenzoyl)-N8-citryl spermidine + Aryl-carrier protein (R12597). Catalysed by petrobactin synthase: AOR13_247.
8. N1-(3,4-Dihydroxybenzoyl)-N8-citryl spermidine => N1-(3,4-Dihydroxybenzoyl)-N8,N'8-citryl-bis(spermidine). N1-(3,4-Dihydroxybenzoyl)-N8-citryl spermidine + Spermidine + ATP <=> N1-(3,4-Dihydroxybenzoyl)-N8,N'8-citryl-bis(spermidine) + AMP + Diphosphate (R12599, EC 6.3.2.-). Catalysed by 3,4-dihydroxybenzoyl-citryl-spermidine/N-citryl-spermidine--spermidine ligase: AOR13_249.
9. N1-(3,4-Dihydroxybenzoyl)-N8,N'8-citryl-bis(spermidine) => Petrobactin. N1-(3,4-Dihydroxybenzoyl)-N8,N'8-citryl-bis(spermidine) + 3,4-Dihydroxybenzoyl-[aryl-carrier protein] <=> Petrobactin + Aryl-carrier protein (R12601). Catalysed by petrobactin synthase: AOR13_247.

[Pantothenate biosynthesis, valine/L-aspartate => pantothenate (module M00119, partly present)]
1. L-Valine <=> 3-Methyl-2-oxobutanoic acid. Reaction R01214 (AOR13_3594), as in step 5 of module M00019.
2. 3-Methyl-2-oxobutanoic acid <=> 2-Dehydropantoate. 5,10-Methylenetetrahydrofolate + 3-Methyl-2-oxobutanoic acid + H2O <=> Tetrahydrofolate + 2-Dehydropantoate (R01226, EC 2.1.2.11). Catalysed by 3-methyl-2-oxobutanoate hydroxymethyltransferase: AOR13_3940.
3. 2-Dehydropantoate <=> (R)-Pantoate. (R)-Pantoate + NADP+ <=> 2-Dehydropantoate + NADPH + H+ (R02472, EC 1.1.1.169). Catalysed by 2-dehydropantoate 2-reductase: AOR13_2196, AOR13_2355.
4. New starting compound: L-Aspartate <=> beta-Alanine. L-Aspartate <=> beta-Alanine + CO2 (R00489, EC 4.1.1.15). Catalysed by glutamate decarboxylase: AOR13_3938.
5. (R)-Pantoate + beta-Alanine <=> Pantothenate. ATP + (R)-Pantoate + beta-Alanine <=> AMP + Diphosphate + Pantothenate (R02473, EC 6.3.2.1). Catalysed by pantoate--beta-alanine ligase: AOR13_3939.

[Trehalose biosynthesis, D-glucose-1P => trehalose (module M00565, partly present)]
1. D-Glucose 1-phosphate <=> ADP-glucose. ATP + D-Glucose 1-phosphate <=> Diphosphate + ADP-glucose (R00948, EC 2.7.7.27). Catalysed by glucose-1-phosphate adenylyltransferase: AOR13_1921, AOR13_657.
2. ADP-glucose <=> Amylose. ADP-glucose + Amylose <=> ADP + Amylose (R02421, EC 2.4.1.21). Catalysed by starch synthase: AOR13_3215.
3. Amylose <=> Starch (R02110, EC 2.4.1.18). Catalysed by 1,4-alpha-glucan branching enzyme: AOR13_1166.
4. Starch <=> Maltodextrin. Starch + n H2O <=> (n+1) Maltodextrin (R11261, EC 3.2.1.68). Catalysed by isoamylase: AOR13_1167.
5. Maltodextrin <=> 1-alpha-D-[(1->4)-alpha-D-Glucosyl](n-1)-alpha-D-glucopyranoside. Reaction R01824. No gene is listed for this step.
6. 1-alpha-D-[(1->4)-alpha-D-Glucosyl](n-1)-alpha-D-glucopyranoside <=> alpha,alpha-Trehalose. Reaction R11256. No gene is listed for this step.

[Ornithine-ammonia cycle (module M00978, partly present)]
1. Ammonia <=> L-Glutamine. ATP + L-Glutamate + Ammonia <=> ADP + Orthophosphate + L-Glutamine (R00253, EC 6.3.1.2). Catalysed by glutamine synthetase: AOR13_275.
2. L-Glutamine <=> Carbamoyl phosphate. 2 ATP + L-Glutamine + HCO3- + H2O <=> 2 ADP + Orthophosphate + L-Glutamate + Carbamoyl phosphate (R00575, EC 6.3.5.5). Catalysed by carbamoyl-phosphate synthase large subunit: AOR13_2084; carbamoyl-phosphate synthase small subunit: AOR13_2085.
3. Carbamoyl phosphate <=> L-Citrulline. Carbamoyl phosphate + L-Ornithine <=> Orthophosphate + L-Citrulline (R01398, EC 2.1.3.3). Catalysed by ornithine carbamoyltransferase: AOR13_3080.
4. L-Citrulline <=> N-(L-Arginino)succinate. ATP + L-Citrulline + L-Aspartate <=> AMP + Diphosphate + N-(L-Arginino)succinate (R01954, EC 6.3.4.5). Catalysed by argininosuccinate synthase: AOR13_3081.
5. N-(L-Arginino)succinate <=> L-Arginine. Reaction R01086. No gene is listed for this step.
6. L-Arginine <=> CO2 + Ammonia. Reaction R13308. No gene is listed for this step.

[Phenylalanine biosynthesis, chorismate => phenylpyruvate => phenylalanine (module M00024, partly present)]
1. Chorismate <=> Prephenate (R01715, EC 5.4.99.5). Catalysed by chorismate mutase / prephenate dehydratase: AOR13_2241; chorismate mutase / prephenate dehydrogenase: AOR13_2243.
2. Prephenate <=> Phenylpyruvate. Prephenate <=> Phenylpyruvate + H2O + CO2 (R01373, EC 4.2.1.51). Catalysed by chorismate mutase / prephenate dehydratase: AOR13_2241.
3. Phenylpyruvate <=> L-Phenylalanine. L-Phenylalanine + 2-Oxoglutarate <=> Phenylpyruvate + L-Glutamate (R00694, EC 2.6.1.1, 2.6.1.9). Catalysed by aspartate aminotransferase: AOR13_1685; histidinol-phosphate aminotransferase: AOR13_1212, AOR13_142, AOR13_949.

[C10-C20 isoprenoid biosynthesis, bacteria (module M00364, partly present)]
1. Dimethylallyl diphosphate + Isopentenyl diphosphate <=> Geranyl diphosphate. Dimethylallyl diphosphate + Isopentenyl diphosphate <=> Diphosphate + Geranyl diphosphate (R01658, EC 2.5.1.1). Catalysed by farnesyl diphosphate synthase: AOR13_881.
2. Geranyl diphosphate + Isopentenyl diphosphate <=> trans,trans-Farnesyl diphosphate. Geranyl diphosphate + Isopentenyl diphosphate <=> Diphosphate + trans,trans-Farnesyl diphosphate (R02003, EC 2.5.1.10). Catalysed by farnesyl diphosphate synthase: AOR13_881.
3. trans,trans-Farnesyl diphosphate + Isopentenyl diphosphate <=> Geranylgeranyl diphosphate. Reaction R02061. No gene is listed for this step.

[Further reactions]
  7,9,12-Octaketide intermediate 3 <=> Octaketide bicyclic intermediate. 7,9,12-Octaketide intermediate 3 <=> Octaketide bicyclic intermediate + H2O (R09305, EC 4.-.-.-). Catalysed by cyclase: AOR13_62.
  3-Oxo-OPC8-CoA <=> OPC6-CoA. OPC6-CoA + Acetyl-CoA <=> CoA + 3-Oxo-OPC8-CoA (R07891, EC 2.3.1.16). Catalysed by acetyl-CoA acyltransferase: AOR13_1282, AOR13_2275, AOR13_2978.
  3-Oxo-OPC6-CoA <=> OPC4-CoA. OPC4-CoA + Acetyl-CoA <=> CoA + 3-Oxo-OPC6-CoA (R07895, EC 2.3.1.16). Catalysed by acetyl-CoA acyltransferase: AOR13_1282, AOR13_2275, AOR13_2978.
  3-Oxo-OPC4-CoA <=> (+)-7-Isojasmonic acid CoA. (+)-7-Isojasmonic acid CoA + Acetyl-CoA <=> CoA + 3-Oxo-OPC4-CoA (R07899, EC 2.3.1.16). Catalysed by acetyl-CoA acyltransferase: AOR13_1282, AOR13_2275, AOR13_2978.
  Acetyl-CoA <=> Acetoacetyl-CoA. 2 Acetyl-CoA <=> CoA + Acetoacetyl-CoA (R00238, EC 2.3.1.16, 2.3.1.9). Catalysed by acetyl-CoA C-acetyltransferase: AOR13_1282, AOR13_1909; acetyl-CoA acyltransferase: AOR13_1282, AOR13_2275, AOR13_2978.
  trans-Anhydromevalonate 5-phosphate <=> Isopentenyl phosphate. trans-Anhydromevalonate 5-phosphate <=> Isopentenyl phosphate + CO2 (R12895, EC 4.1.1.126). Catalysed by flavin prenyltransferase: AOR13_3298.
  Demethylmenaquinol <=> Menaquinol. Demethylmenaquinol + S-Adenosyl-L-methionine <=> Menaquinol + S-Adenosyl-L-homocysteine (R09736, EC 2.1.1.163). Catalysed by demethylmenaquinone methyltransferase / 2-methoxy-6-polyprenyl-1,4-benzoquinol methylase: AOR13_3990.
  D-Mannose 6-phosphate <=> D-Mannose 1-phosphate (R01818, EC 5.4.2.8). Catalysed by phosphomannomutase: AOR13_1400.
  D-Mannose 1-phosphate <=> GDP-mannose. GTP + D-Mannose 1-phosphate <=> Diphosphate + GDP-mannose (R00885, EC 2.7.7.13). Catalysed by mannose-1-phosphate guanylyltransferase: AOR13_1949, AOR13_4033.
  Anthraniloyl-CoA <=> 2-Methylquinolin-4-ol. Anthraniloyl-CoA + 2 Malonyl-CoA <=> 2-Methylquinolin-4-ol + 3 CO2 + 3 CoA (R12049, EC 2.3.1.-). Catalysed by acyl carrier protein: AOR13_1852.
  Indoleglycerol phosphate <=> Indole. Indoleglycerol phosphate <=> Indole + D-Glyceraldehyde 3-phosphate (R02340, EC 4.2.1.20). Catalysed by tryptophan synthase alpha chain: AOR13_2123; tryptophan synthase beta chain: AOR13_2122.
  L-Methionine <=> S-Adenosyl-L-methionine. Orthophosphate + Diphosphate + S-Adenosyl-L-methionine <=> ATP + L-Methionine + H2O (R00177, EC 2.5.1.6). Catalysed by S-adenosylmethionine synthetase: AOR13_2699.
  L-Tryptophan <=> 7-Chloro-L-tryptophan. L-Tryptophan + FADH2 + Cl- + Oxygen + H+ <=> 7-Chloro-L-tryptophan + FAD + 2 H2O (R09570, EC 1.14.19.9). Catalysed by tryptophan 7-halogenase: AOR13_1413, AOR13_2668, AOR13_3252, AOR13_3556, AOR13_3557.
  L-Arogenate <=> L-Phenylalanine. L-Arogenate <=> L-Phenylalanine + H2O + CO2 (R00691, EC 4.2.1.51). Catalysed by chorismate mutase / prephenate dehydratase: AOR13_2241.
  L-Glutamate + L-Cysteine => gamma-L-Glutamyl-L-cysteine. ATP + L-Glutamate + L-Cysteine <=> ADP + Orthophosphate + gamma-L-Glutamyl-L-cysteine (R00894, EC 6.3.2.2). Catalysed by glutamate---cysteine ligase: AOR13_2351.
  trans,trans-Farnesyl diphosphate <=> di-trans,poly-cis-Undecaprenyl diphosphate. trans,trans-Farnesyl diphosphate + 8 Isopentenyl diphosphate <=> di-trans,poly-cis-Undecaprenyl diphosphate + 8 Diphosphate (R06447, EC 2.5.1.31). Catalysed by undecaprenyl diphosphate synthase: AOR13_2543.
  trans,trans-Farnesyl diphosphate <=> all-trans-Octaprenyl diphosphate. trans,trans-Farnesyl diphosphate + 5 Isopentenyl diphosphate <=> all-trans-Octaprenyl diphosphate + 5 Diphosphate (R09248, EC 2.5.1.90). Catalysed by octaprenyl-diphosphate synthase: AOR13_2972.
  Acyl-carrier protein + Malonyl-CoA <=> Malonyl-[acyl-carrier protein]. Malonyl-CoA + Acyl-carrier protein <=> CoA + Malonyl-[acyl-carrier protein] (R01626, EC 2.3.1.39). Catalysed by [acyl-carrier-protein] S-malonyltransferase: AOR13_1854.
  Acetyl-CoA <=> Malonyl-CoA. ATP + Acetyl-CoA + HCO3- <=> ADP + Orthophosphate + Malonyl-CoA (R00742, EC 6.4.1.2). Catalysed by acetyl-CoA carboxylase, biotin carboxylase subunit: AOR13_3693; acetyl-CoA carboxylase carboxyl transferase subunit alpha: AOR13_2532; acetyl-CoA carboxylase carboxyl transferase subunit beta: AOR13_1035; acetyl-CoA carboxylase biotin carboxyl carrier protein: AOR13_3694.
  Acetaldehyde <=> Acetate. Acetaldehyde + NAD+ + H2O <=> Acetate + NADH + H+ (R00710, EC 1.2.1.3). Catalysed by aldehyde dehydrogenase (NAD+): AOR13_3022.
  Acetate <=> Acetyl-CoA. ATP + Acetate + CoA <=> AMP + Diphosphate + Acetyl-CoA (R00235, EC 6.2.1.1). Catalysed by acetyl-CoA synthetase: AOR13_20.
  Propanoyl-CoA + Acetyl-CoA <=> 2-Methylacetoacetyl-CoA. Propanoyl-CoA + Acetyl-CoA <=> CoA + 2-Methylacetoacetyl-CoA (R00927, EC 2.3.1.16). Catalysed by acetyl-CoA acyltransferase: AOR13_1282, AOR13_2275, AOR13_2978.
  cis-beta-D-Glucosyl-2-hydroxycinnamate <=> cis-2-Hydroxycinnamate. cis-beta-D-Glucosyl-2-hydroxycinnamate + H2O <=> cis-2-Hydroxycinnamate + D-Glucose (R04998, EC 3.2.1.21). Catalysed by beta-glucosidase: AOR13_2665, AOR13_3813; beta-glucosidase: AOR13_3821.
  Acetaldehyde <=> Acetate. Acetaldehyde + NADP+ + H2O <=> Acetate + NADPH + H+ (R00711, EC 1.2.1.-). Catalysed by aldehyde dehydrogenase: AOR13_188.
  Malonyl-CoA <=> Dodecanoyl-[acyl-carrier protein]. Malonyl-CoA + Acetyl-CoA <=> Dodecanoyl-[acyl-carrier protein] (R11671). Catalysed by 3-oxoacyl-[acyl-carrier protein] reductase: AOR13_173, AOR13_1822, AOR13_1853, AOR13_2474, AOR13_673; [acyl-carrier-protein] S-malonyltransferase: AOR13_1854.
  L-Aspartate <=> Oxaloacetate. L-Aspartate + 2-Oxoglutarate <=> Oxaloacetate + L-Glutamate (R00355, EC 2.6.1.1). Catalysed by aspartate aminotransferase: AOR13_1685.
  Oxaloacetate <=> Phosphoenolpyruvate. ATP + Oxaloacetate <=> ADP + Phosphoenolpyruvate + CO2 (R00341, EC 4.1.1.49). Catalysed by phosphoenolpyruvate carboxykinase (ATP): AOR13_3663.
  Pyruvate <=> Phosphoenolpyruvate. ATP + Pyruvate + H2O <=> AMP + Phosphoenolpyruvate + Orthophosphate (R00199, EC 2.7.9.2). Catalysed by pyruvate, water dikinase: AOR13_1830.
  Pyruvate <=> Phosphoenolpyruvate. ATP + Pyruvate <=> ADP + Phosphoenolpyruvate (R00200, EC 2.7.1.40). Catalysed by pyruvate kinase: AOR13_1156.
  Pyruvate <=> Acetyl-CoA. Pyruvate + CoA + NAD+ <=> Acetyl-CoA + CO2 + NADH + H+ (R00209, EC 1.2.1.104). Catalysed by pyruvate dehydrogenase E1 component: AOR13_449; dihydrolipoyl dehydrogenase: AOR13_451; pyruvate dehydrogenase E2 component (dihydrolipoyllysine-residue acetyltransferase): AOR13_450.
  4-Coumarate <=> 4-Hydroxystyrene. 4-Coumarate <=> 4-Hydroxystyrene + CO2 (R02952, EC 4.1.1.102). Catalysed by flavin prenyltransferase: AOR13_3298.
  Sinapyl alcohol <=> Syringyl lignin (R03919, EC 1.11.1.21). Catalysed by catalase-peroxidase: AOR13_48.
  L-Tyrosine <=> 3-(4-Hydroxyphenyl)pyruvate. L-Tyrosine + 2-Oxoglutarate <=> 3-(4-Hydroxyphenyl)pyruvate + L-Glutamate (R00734, EC 2.6.1.1, 2.6.1.9). Catalysed by aspartate aminotransferase: AOR13_1685; histidinol-phosphate aminotransferase: AOR13_1212, AOR13_142, AOR13_949.
  Coniferyl alcohol <=> Guaiacyl lignin (R02596, EC 1.11.1.21). Catalysed by catalase-peroxidase: AOR13_48.
  4-Coumaryl alcohol <=> p-Hydroxyphenyl lignin (R04007, EC 1.11.1.21). Catalysed by catalase-peroxidase: AOR13_48.
  Dimethylallyl diphosphate <=> tRNA containing 6-isopentenyladenosine. Dimethylallyl diphosphate + tRNA adenine <=> Diphosphate + tRNA containing 6-isopentenyladenosine (R01122, EC 2.5.1.75). Catalysed by tRNA dimethylallyltransferase: AOR13_3853.
  Dimethylallyl diphosphate <=> 1-Hydroxy-2-methyl-2-butenyl 4-diphosphate. Dimethylallyl diphosphate + 2 Oxidized ferredoxin + H2O <=> 1-Hydroxy-2-methyl-2-butenyl 4-diphosphate + 2 Reduced ferredoxin + 2 H+ (R08210, EC 1.17.7.4). Catalysed by 4-hydroxy-3-methylbut-2-en-1-yl diphosphate reductase: AOR13_833.
  Menaquinone <=> Menaquinol. Menaquinone + H+ + NADH <=> Menaquinol + NAD+ (R02964, EC 1.6.5.2). Catalysed by NAD(P)H dehydrogenase (quinone): AOR13_1654.
  2,3-Dihydroxybenzoate <=> Enterochelin. 6 ATP + 3 2,3-Dihydroxybenzoate + 3 L-Serine <=> Enterochelin + 6 AMP + 6 Diphosphate (R07644, EC 6.3.2.14). Catalysed by enterobactin synthetase component D / holo-[acyl-carrier protein] synthase: AOR13_3276.
  Phylloquinol <=> Phylloquinone. Phylloquinone + NADH + H+ <=> Phylloquinol + NAD+ (R03816, EC 1.6.5.2). Catalysed by NAD(P)H dehydrogenase (quinone): AOR13_1654.
  L-Valine <=> 3-Methyl-2-oxobutanoic acid. L-Valine + Pyruvate <=> 3-Methyl-2-oxobutanoic acid + L-Alanine (R01215, EC 2.6.1.66). Catalysed by alanine-synthesizing transaminase: AOR13_1717.
  L-Valine <=> 3-Methyl-2-oxobutanoic acid. L-Valine + H2O + NAD+ <=> 3-Methyl-2-oxobutanoic acid + Ammonia + NADH + H+ (R01434, EC 1.4.1.9). Catalysed by leucine dehydrogenase: AOR13_2397.
  L-Isoleucine <=> (S)-3-Methyl-2-oxopentanoic acid. L-Isoleucine + NAD+ + H2O <=> (S)-3-Methyl-2-oxopentanoic acid + Ammonia + NADH + H+ (R02196, EC 1.4.1.9). Catalysed by leucine dehydrogenase: AOR13_2397.
  2-Oxoglutarate <=> Succinyl-CoA. 2-Oxoglutarate + CoA + NAD+ <=> Succinyl-CoA + CO2 + NADH + H+ (R08549, EC 1.2.1.105). Catalysed by 2-oxoglutarate dehydrogenase E1 component: AOR13_1407; dihydrolipoyl dehydrogenase: AOR13_451; 2-oxoglutarate dehydrogenase E2 component (dihydrolipoamide succinyltransferase): AOR13_1408.
  L-Glutamate <=> 2-Oxoglutarate. 2 L-Glutamate + NADP+ <=> L-Glutamine + 2-Oxoglutarate + NADPH + H+ (R00114, EC 1.4.1.13). Catalysed by glutamate synthase (NADPH) large chain: AOR13_321; glutamate synthase (NADPH) small chain: AOR13_320.
  L-Glutamate <=> L-Glutamyl 5-phosphate. ATP + L-Glutamate <=> ADP + L-Glutamyl 5-phosphate (R00239, EC 2.7.2.11). Catalysed by glutamate 5-kinase: AOR13_1743, AOR13_3578.
  L-Glutamate <=> N-Acetyl-L-glutamate. Acetyl-CoA + L-Glutamate <=> CoA + N-Acetyl-L-glutamate (R00259, EC 2.3.1.1). Catalysed by amino-acid N-acetyltransferase: AOR13_3083.
  N-Acetyl-L-glutamate <=> N-Acetyl-L-glutamate 5-phosphate. ATP + N-Acetyl-L-glutamate <=> ADP + N-Acetyl-L-glutamate 5-phosphate (R02649, EC 2.7.2.8). Catalysed by acetylglutamate kinase: AOR13_3079.
  Uroporphyrinogen I <=> Coproporphyrinogen I. Uroporphyrinogen I <=> Coproporphyrinogen I + 4 CO2 (R04972, EC 4.1.1.37). Catalysed by uroporphyrinogen decarboxylase: AOR13_3846.
  Heme <=> Heme O. Heme + H2O + trans,trans-Farnesyl diphosphate <=> Heme O + Diphosphate (R07411, EC 2.5.1.141). Catalysed by heme o synthase: AOR13_3609, AOR13_593.
  Heme <=> Biliverdin-IX-delta. Heme + 3 Reduced acceptor + 3 Oxygen <=> Biliverdin-IX-delta + CO + Fe2+ + 3 Acceptor + 3 H2O (R11816, EC 1.14.99.58). Catalysed by heme oxygenase (biliverdin-IX-beta and delta-forming): AOR13_3820.
  3-Phospho-D-glycerate <=> 3-Phospho-D-glyceroyl phosphate. ATP + 3-Phospho-D-glycerate <=> ADP + 3-Phospho-D-glyceroyl phosphate (R01512, EC 2.7.2.3). Catalysed by phosphoglycerate kinase: AOR13_2695.
  3-Phospho-D-glycerate <=> 3-Phosphonooxypyruvate. 3-Phospho-D-glycerate + NAD+ <=> 3-Phosphonooxypyruvate + NADH + H+ (R01513, EC 1.1.1.95). Catalysed by D-3-phosphoglycerate dehydrogenase / 2-oxoglutarate reductase: AOR13_462.
  L-Serine <=> Pyruvate. L-Serine <=> Pyruvate + Ammonia (R00220, EC 4.3.1.17, 4.3.1.19). Catalysed by L-serine dehydratase: AOR13_1487, AOR13_3409; threonine dehydratase: AOR13_3596, AOR13_74.
  L-Serine <=> O-Phospho-L-serine. O-Phospho-L-serine + H2O <=> L-Serine + Orthophosphate (R00582, EC 3.1.3.3). Catalysed by phosphoserine phosphatase: AOR13_865.
  O-Phospho-L-serine <=> 3-Phosphonooxypyruvate. O-Phospho-L-serine + 2-Oxoglutarate <=> 3-Phosphonooxypyruvate + L-Glutamate (R04173, EC 2.6.1.52). Catalysed by phosphoserine aminotransferase: AOR13_1611.
  L-Cystathionine <=> L-Homocysteine. L-Cystathionine + H2O <=> L-Homocysteine + Ammonia + Pyruvate (R01286, EC 4.4.1.13). Catalysed by cysteine-S-conjugate beta-lyase: AOR13_1577, AOR13_279.
  L-Homocysteine <=> L-Methionine. 5-Methyltetrahydrofolate + L-Homocysteine <=> Tetrahydrofolate + L-Methionine (R00946, EC 2.1.1.13). Catalysed by 5-methyltetrahydrofolate--homocysteine methyltransferase: AOR13_2432.
  2-(2'-Methylthio)ethylmalic acid <=> 3-(2'-Methylthio)ethylmalic acid (R08620, EC 4.2.1.170). Catalysed by 3-isopropylmalate/(R)-2-methylmalate dehydratase large subunit: AOR13_2609, AOR13_568.
  2-Oxo-5-methylthiopentanoic acid <=> Homomethionine. 2-Oxo-5-methylthiopentanoic acid + L-Amino acid <=> Homomethionine + 2-Oxo acid (R08622, EC 2.6.1.-). Catalysed by branched-chain amino acid aminotransferase: AOR13_3594.
  L-Homocysteine <=> L-Methionine. 5-Methyltetrahydropteroyltri-L-glutamate + L-Homocysteine <=> Tetrahydropteroyltri-L-glutamate + L-Methionine (R04405, EC 2.1.1.14). Catalysed by 5-methyltetrahydropteroyltriglutamate--homocysteine methyltransferase: AOR13_1728.
  D-Glycerate <=> 2-Phospho-D-glycerate. D-Glycerate + ATP <=> 2-Phospho-D-glycerate + ADP (R08572, EC 2.7.1.165). Catalysed by glycerate 2-kinase: AOR13_329.
  2-Phospho-D-glycerate <=> Phosphoenolpyruvate. 2-Phospho-D-glycerate <=> Phosphoenolpyruvate + H2O (R00658, EC 4.2.1.11). Catalysed by enolase 1/2/3: AOR13_2603.
  2-Phospho-D-glycerate <=> 3-Phospho-D-glycerate (R01518, EC 5.4.2.11). Catalysed by 2,3-bisphosphoglycerate-dependent phosphoglycerate mutase: AOR13_3167.
  Ammonia <=> L-Glutamine. L-Glutamine + H2O <=> L-Glutamate + Ammonia (R00256, EC 3.5.1.2, 6.3.5.5). Catalysed by glutaminase: AOR13_752; carbamoyl-phosphate synthase large subunit: AOR13_2084; carbamoyl-phosphate synthase small subunit: AOR13_2085.
  L-Proline <=> (S)-1-Pyrroline-5-carboxylate. L-Proline + NAD+ <=> (S)-1-Pyrroline-5-carboxylate + NADH + H+ (R01248, EC 1.5.1.2). Catalysed by pyrroline-5-carboxylate reductase: AOR13_392.
  L-Proline <=> (S)-1-Pyrroline-5-carboxylate. L-Proline + NADP+ <=> (S)-1-Pyrroline-5-carboxylate + NADPH + H+ (R01251, EC 1.5.1.2). Catalysed by pyrroline-5-carboxylate reductase: AOR13_392.
  L-Proline <=> (S)-1-Pyrroline-5-carboxylate. L-Proline + Quinone <=> (S)-1-Pyrroline-5-carboxylate + Hydroquinone (R01253, EC 1.5.5.2). Catalysed by RHH-type transcriptional regulator, proline utilization regulon repressor / proline dehydrogenase / delta 1-pyrroline-5-carboxylate dehydrogenase: AOR13_2951.
  ATP + Glycerol <=> ADP + sn-Glycerol 3-phosphate (R00847, EC 2.7.1.30). Catalysed by glycerol kinase: AOR13_3250.
  Links D-Glyceraldehyde and D-Glycerate. D-Glyceraldehyde + NAD+ + H2O <=> D-Glycerate + NADH + H+ (R01752, EC 1.2.1.3). Catalysed by aldehyde dehydrogenase (NAD+): AOR13_3022.
  Links Triacylglycerol and 1,2-Diacyl-sn-glycerol. Triacylglycerol + H2O <=> 1,2-Diacyl-sn-glycerol + Fatty acid (R02250, EC 3.1.1.3). Catalysed by triacylglycerol lipase: AOR13_3865; TAG lipase / steryl ester hydrolase / phospholipase A2 / LPA acyltransferase: AOR13_986.
  CDP-diacylglycerol <=> Phosphatidylserine. CDP-diacylglycerol + L-Serine <=> CMP + Phosphatidylserine (R01800, EC 2.7.8.8). Catalysed by CDP-diacylglycerol---serine O-phosphatidyltransferase: AOR13_901.
  Phosphatidylserine <=> Phosphatidylethanolamine. Phosphatidylserine <=> Phosphatidylethanolamine + CO2 (R02055, EC 4.1.1.65). Catalysed by phosphatidylserine decarboxylase: AOR13_3060.
  Phosphatidylethanolamine <=> Phosphatidate. Phosphatidylethanolamine + H2O <=> Ethanolamine + Phosphatidate (R02051, EC 3.1.4.4). Catalysed by phospholipase D1/2: AOR13_146.
  Phosphatidate <=> CDP-diacylglycerol. CTP + Phosphatidate <=> Diphosphate + CDP-diacylglycerol (R01799, EC 2.7.7.41). Catalysed by phosphatidate cytidylyltransferase: AOR13_2542.
  Phosphatidylcholine <=> Phosphatidate. Phosphatidylcholine + H2O <=> Phosphatidate + Choline (R01310, EC 3.1.4.4). Catalysed by phospholipase D1/2: AOR13_146.
  Phosphatidate <=> 1-Acyl-sn-glycerol 3-phosphate. Phosphatidate + CoA <=> 1-Acyl-sn-glycerol 3-phosphate + Acyl-CoA (R02241, EC 2.3.1.51). Catalysed by 1-acyl-sn-glycerol-3-phosphate acyltransferase: AOR13_270; TAG lipase / steryl ester hydrolase / phospholipase A2 / LPA acyltransferase: AOR13_986.
  1,2-Diacyl-sn-glycerol <=> Phosphatidate. ATP + 1,2-Diacyl-sn-glycerol <=> ADP + Phosphatidate (R02240, EC 2.7.1.107). Catalysed by diacylglycerol kinase (ATP): AOR13_1531.
  Links Triacylglycerol and 1,2-Diacyl-sn-glycerol. Triacylglycerol + CoA <=> 1,2-Diacyl-sn-glycerol + Acyl-CoA (R02251, EC 2.3.1.20). Catalysed by wax synthase / diacylglycerol O-acyltransferase: AOR13_989.
